One subsystem of bin_015 (David-Lee86/min-com-choc), a genome-scale metabolic model of an organism or community that the file does not name: 6 reactions and 11 genes.

1. Chorismate pyruvate-lyase (amino-accepting)
   chorismate + L-glutamine -> H+ + anthranilate + L-glutamate + pyruvate  (cytosol)
   Genes: (bin_015_contig15_119408_119590_-) or (bin_015_contig15_119810_120004_-) or (bin_015_contig15_120270_120464_-) or (bin_015_contig15_121199_121603_-) or (bin_015_contig15_120482_120649_-) or (bin_015_contig15_120741_121166_-) or (bin_015_contig15_120063_120248_-)

2. N-(5-Phospho-D-ribosyl)anthranilate:pyrophosphate
   anthranilate + 5-phospho-α-D-ribose 1-diphosphate -> N-(5-phosphoribosyl)-anthranilate + diphosphate  (cytosol)

3. N-(5-Phospho-beta-D-ribosyl)anthranilate ketol-isomerase
   N-(5-phosphoribosyl)-anthranilate -> 1-(2-carboxyphenylamino)-1-deoxy-D-ribulose 5-phosphate  (cytosol)
   Genes: (bin_015_contig26_59764_59892_+) or (bin_015_contig26_59928_60272_+) or (bin_015_contig26_60274_60408_+)

4. 1-(2-Carboxyphenylamino)-1-deoxy-D-ribulose-5-phosphate
   H+ + 1-(2-carboxyphenylamino)-1-deoxy-D-ribulose 5-phosphate -> (1S,2R)-1-C-(indol-3-yl)glycerol 3-phosphate + CO2 + H2O  (cytosol)
   Genes: bin_015_contig15_117428_118294_-

5. (1S,2R)-1-C-(indol-3-yl)glycerol 3-phosphate
   (1S,2R)-1-C-(indol-3-yl)glycerol 3-phosphate -> indole + D-glyceraldehyde 3-phosphate  (cytosol)

6. L-Serine hydro-lyase (adding indoleglycerol-phosphate)
   L-serine + indole -> L-tryptophan + H2O  (cytosol)

Genes: bin_015_contig26_59764_59892_+, bin_015_contig26_59928_60272_+, bin_015_contig26_60274_60408_+, bin_015_contig15_119408_119590_-, bin_015_contig15_119810_120004_-, bin_015_contig15_120270_120464_-, bin_015_contig15_121199_121603_-, bin_015_contig15_120482_120649_-, bin_015_contig15_120741_121166_-, bin_015_contig15_120063_120248_-, bin_015_contig15_117428_118294_-

Subsystem: L-tryptophan biosynthesis